Ascorbate and aldarate metabolism in Erysipelotrichaceae bacterium 3 1 53 (metagenomic species pangenome msp_0278)
Subsystem of Gut microbiome atlas model msp_0278, a genome-scale metabolic model of Erysipelotrichaceae bacterium 3 1 53 (metagenomic species pangenome msp_0278). It holds 6 reactions.
The model file names no subsystems; reactions are grouped by the subsystem or pathway that their identifiers have in BiGG, VMH, KEGG or MetaCyc, so a group may be only a fragment of its pathway.

1. 5-Dehydro-4-deoxy-D-glucarate tartronate-semialdehyde-lyase, EC 4.1.2.20
   5-Dehydro-4-deoxy-D-glucarate <=> Pyruvate + Tartronate semialdehyde  (cytosol)

2. rxn02346, EC 4.1.2.20
   Pyruvate + Tartronate semialdehyde <=> 2-Dehydro-3-deoxy-D-glucarate  (cytosol)

3. D-Glucuronolactone:NAD+ oxidoreductase, EC 1.2.1.3
   2 H2O + NAD + Glucurone => NADH + 3 H+ + D-Glucarate  (cytosol)

4. rxn07486, EC 2.7.1.69
   L-Ascorbate + H+ + Protein N-pros-phosphohistidine => Protein histidine + L-Ascorbate 6-phosphate  (cytosol)

5. L-ascorbate 6-phosphate lactonase, EC 3.1.1.-
   H2O + L-Ascorbate 6-phosphate => 3-keto-L-gulonate-6-phosphate  (cytosol)

6. rxn07489, EC 3.1.3.-
   H2O + L-Galactose 1-phosphate => Phosphate + H+ + L-Galactose  (cytosol)